A KEGG organism pathway
Organism: Flavobacterium psychrophilum V3-5 (Prokaryotes > Bacteria > Bacteroidota > Flavobacterium)
The steps and any description are KEGG's general ones. This genome's genes are matched to them by orthology.

[Genes]
IA03_04955: short-chain dehydrogenase [K04708; EC 1.1.1.102]
IA03_11750: aminopeptidase [K01372; EC 3.4.22.40]
IA03_03900: histidine ammonia-lyase [K01745; EC 4.3.1.3]
IA03_11315: histidine ammonia-lyase [K01745; EC 4.3.1.3]

The pathway described above: Cornified envelope formation - Flavobacterium psychrophilum V3-5
KEGG pathway fpv04382
Class: Organismal Systems > Development and regeneration
